Eicosanoid metabolism in Homo sapiens
Subsystem of blankName (saracardoso/Metabolic_Models), a genome-scale metabolic model of Homo sapiens. It holds 30 reactions and 32 genes.

- arachidonate + O2 => 12(R)-HPETE in the cytosol. MAR08545 (EC 1.13.11.-), encoded by ALOX12B.
- (13E)-11alpha-hydroxy-9,15-dioxoprost-13-enoate + H+ + NADPH <=> NADP+ + prostaglandin E1 in the cytosol. MAR08546, encoded by DHRS4 or CBR1 or CBR3.
- H2O + leukotriene C4 => glycine + leukotriene F4 in the cytosol. MAR08547, no gene assigned. Closed in the default model.
- H2O + LTD4 <=> glycine + leukotriene E4 in the cytosol. MAR08552, no gene assigned.
- H2O + leukotriene F4 <=> glutamate + leukotriene E4 in the cytosol. MAR08549, no gene assigned.
- GSH + leukotriene A4 => leukotriene C4 in the endoplasmic reticulum. MAR08550 (EC 4.4.1.20), encoded by LTC4S. Closed in the default model.
- H2O + leukotriene C4 => glutamate + LTD4 in the endoplasmic reticulum. MAR08548 (EC 2.3.2.2), encoded by GGT5 or GGT1 or GGTLC2 or GGT7 or GGT2P or GGTLC1 or GGT6. Closed in the default model.
- arachidonate + H+ + NADPH + O2 => 12-hydroxy-arachidonate + H2O + NADP+ in the endoplasmic reticulum. MAR08554 (EC 1.14.14.1), encoded by CYP2F1.
- arachidonate + H+ + NADPH + O2 => 18-hydroxy-arachidonate + H2O + NADP+ in the endoplasmic reticulum. MAR08555 (EC 1.14.14.1), encoded by CYP4F8.
- arachidonate + H+ + NADPH + O2 => 10-HETE + H2O + NADP+ in the endoplasmic reticulum. MAR08556 (EC 1.14.14.1), encoded by CYP4F12.
- arachidonate + H+ + NADPH + 2 O2 => H2O + NADP+ + prostaglandin H2 in the cytosol. MAR08557 (EC 1.14.99.1), encoded by PTGS2 or PTGS1. Closed in the default model.
- arachidonate + H+ + NADPH + 2 O2 => H2O + NADP+ + prostaglandin H2 in the endoplasmic reticulum. MAR08558 (EC 1.14.99.1), encoded by PTGS2 or PTGS1. Closed in the default model.
- prostaglandin D2 => prostaglandin H2 in the endoplasmic reticulum. MAR08559 (EC 5.3.99.2), encoded by PTGDS or HPGDS. Closed in the default model.
- prostaglandin E2 => prostaglandin H2 in the endoplasmic reticulum. MAR08560 (EC 5.3.99.3), encoded by PTGES3 or PTGES2 or PTGES. Closed in the default model.
- 20-OH-LTB4 + O2 => 20-COOH-LTB4 + H+ + H2O in the endoplasmic reticulum. MAR08561, no gene assigned. Closed in the default model.
- 20-OH-LTB4 + NADPH + 1.5 O2 => 20-COOH-LTB4 + 2 H2O + NADP+ in the endoplasmic reticulum. Cytochrome P450 Leukotriene B4, no gene assigned. PMID 11160764, 2172735, 3001504. Closed in the default model.
- prostaglandin E2 => H2O + prostaglandin A2 in the mitochondria. RE2078M, no gene assigned. PMID 10200320, 234423. Closed in the default model.
- 6,7-dihydro-5-oxo-12-epi-LTB4 + ATP + CoA <=> 5-oxo-12(R)-hydroxy-eicosa-(8E,10E,14Z)-trienoyl-CoA + AMP + PPi in the mitochondria. Long-Chain-Fatty-Acid- Coenzyme A Ligase (EC 6.2.1.3), encoded by ACSL4 or ACSL3 or ACSL1 or ACSL6 or ACSL5. PMID 9784915.
- 6,7-dihydro-5-oxo-12-epi-LTB4 + ATP + CoA <=> 5-oxo-12(R)-hydroxy-eicosa-(8E,10E,14Z)-trienoyl-CoA + AMP + PPi in the endoplasmic reticulum. Long-Chain-Fatty-Acid- Coenzyme A Ligase (EC 6.2.1.3), encoded by ACSL4 or ACSL3 or SLC27A2 or ACSL1 or ACSL6 or ACSL5. PMID 9784915.
- 6,7-dihydro-5-oxo-12-epi-LTB4 + ATP + CoA <=> 5-oxo-12(R)-hydroxy-eicosa-(8E,10E,14Z)-trienoyl-CoA + AMP + PPi in the peroxisome. Long-Chain-Fatty-Acid- Coenzyme A Ligase (EC 6.2.1.3), encoded by ACSL4 or ACSL3 or SLC27A2 or ACSL1 or ACSL6 or ACSL5. PMID 9784915.
- prostaglandin J2 => delta-12-prostaglandin J2 in the endoplasmic reticulum. RE3421R, no gene assigned. PMID 11786541, 8521498. Closed in the default model.
- 10,11-dihydro-12-epi-LTB4 + H+ + NADPH + O2 => 20-OH-10,11-dihydro-LTB4 + H2O + NADP+ in the cytosol. Leukotriene-B4 20-Monooxygenase (EC 1.14.13.30), no gene assigned. PMID 8244977, 9862787.
- H+ + NADPH + O2 + 10,11-dihydro-12-epi-LTB4 => 20-OH-10,11-dihydro-LTB4 + H2O + NADP+ in the endoplasmic reticulum. Leukotriene-B4 20-Monooxygenase (EC 1.14.13.30), encoded by CYP4F22 or CYP4F2 or CYP4F3. PMID 8244977, 9862787. Closed in the default model.
- 10,11-dihydro-12-epi-LTB4 + ATP + CoA <=> 10,11-dihydro-LTB4-CoA + AMP + PPi in the mitochondria. Long-Chain-Fatty-Acid- Coenzyme A Ligase (EC 6.2.1.3), encoded by ACSL4 or ACSL3 or ACSL1 or ACSL6 or ACSL5. PMID 9784915.
- ATP + CoA + 10,11-dihydro-12-epi-LTB4 => 10,11-dihydro-LTB4-CoA + AMP + PPi in the endoplasmic reticulum. Long-Chain-Fatty-Acid- Coenzyme A Ligase (EC 6.2.1.3), encoded by ACSL4 or ACSL3 or SLC27A2 or ACSL1 or ACSL6 or ACSL5. PMID 9784915. Closed in the default model.
- 10,11-dihydro-12-epi-LTB4 + ATP + CoA <=> 10,11-dihydro-LTB4-CoA + AMP + PPi in the peroxisome. Long-Chain-Fatty-Acid- Coenzyme A Ligase (EC 6.2.1.3), encoded by ACSL4 or ACSL3 or SLC27A2 or ACSL1 or ACSL6 or ACSL5. PMID 9784915.
- 3 arachidonate + 5 H+ + 5 O2- => 3 12-peroxy-(5Z,8Z,10E,14Z)-eicosatetraenoate + 4 H2O in the cytosol. RE3452C, no gene assigned. PMID 2123555.
- 15(S)-HPETE => 15(S)-HEPE + H2O in the cytosol. RE3490C (EC 3.1.2.2), no gene assigned. PMID 11034610. Closed in the default model.
- NAD+ + prostaglandin F2alpha <=> H+ + NADH + 15-Keto-Prostaglandin F2A in the cytosol. Formation of 15-Keto-Prostaglandin F2A (EC 1.1.1.141, 1.1.1.196), encoded by HPGD. PMID 21962087.
- H2O + thromboxane A2 <=> thromboxane B2 in the cytosol. Formation of Thromboxane B2, no gene assigned. PMID 21962087.

Genes: ALOX12B, DHRS4, CBR1, CBR3, GGT5, GGT1, GGTLC2, GGT7, GGT2P, GGTLC1, GGT6, LTC4S, CYP2F1, CYP4F8, CYP4F12, PTGS2, PTGS1, PTGDS, HPGDS, PTGES3, PTGES2, PTGES, ACSL4, ACSL3, ACSL1, ACSL6, ACSL5, SLC27A2, CYP4F22, CYP4F2, CYP4F3, HPGD